Cardiolipin Biosynthesis CL(14:1(9Z)/16:1(11Z)/16:1(11Z)/26:0) (SMP0010251, PW011109)

Organism: Saccharomyces cerevisiae
Category: Metabolic

Reactions and transport:
1. Hydrogen Ion + Glycerone phosphate + NADPH => NADP + Glycerol 3-phosphate
2. (2E)-Hexadecenoyl-CoA + Glycerol 3-phosphate => Coenzyme A + 1-palmitoylglycerol 3-phosphate; enzyme: Glycerol-3-phosphate O-acyltransferase (GPT2, SCT1)
3. Palmityl-CoA + 1-palmitoylglycerol 3-phosphate => Coenzyme A + PA(14:1(9Z)/16:1(11Z)); enzyme: oleoyl-CoA: lysophosphatidate acyltransferase (LOA1, ALE1, TGL4, SLC1, TGL5)
4. Transport: PA(14:1(9Z)/16:1(11Z)) [Mitochondrial Outer Membrane] => PA(14:1(9Z)/16:1(11Z)) [Inner Membrane]; transporter: Ups1/Mdm35p heterodimer (UPS1, MDM35)
5. Transport: PA(14:1(9Z)/16:1(11Z)) [Endoplasmic Reticulum] => PA(14:1(9Z)/16:1(11Z)) [Mitochondrial Outer Membrane]; transporter: ERMES COMPLEX (MMM1, MDM12, MDM10, MDM34)
6. Cytidine triphosphate + Hydrogen Ion + PA(14:1(9Z)/16:1(11Z)) => Pyrophosphate + CDP-DG(14:1(9Z)/16:1(11Z)); enzyme: Phosphatidate cytidylyltransferase (CDS1, TAM41); EC 2.7.7.41
7. CDP-DG(14:1(9Z)/16:1(11Z)) + Glycerol 3-phosphate => Cytidine monophosphate + Hydrogen Ion + PGP(14:1(9Z)/16:1(11Z)); enzyme: CDP-diacylglycerol--glycerol-3-phosphate 3-phosphatidyltransferase (PGS1); EC 2.7.8.5
8. Water + PGP(14:1(9Z)/16:1(11Z)) => PG(14:1(9Z)/16:1(11Z)) + Phosphate; enzyme: Phosphatidylglycerophosphatase GEP4, mitochondrial (GEP4); EC 3.1.3.27
9. PG(14:1(9Z)/16:1(11Z)) + CDP-DG(16:1(11Z)/26:0) => Cytidine monophosphate + Hydrogen Ion + CL(14:1(9Z)/16:1(11Z)/16:1(11Z)/26:0); enzyme: Cardiolipin synthase (CMP-forming) (CRD1); EC 2.7.8.41
10. CL(14:1(9Z)/16:1(11Z)/16:1(11Z)/26:0) => CL(14:1(9Z)/16:1(11Z)/16:1(11Z)/26:0) (the change is not specified)
11. CL(14:1(9Z)/16:1(11Z)/16:1(11Z)/26:0) => 1-MLCL(0:0/16:0/16:0/16:0); enzyme: lipase Cldp1 (CENPK1137D_3078)
12. 1-MLCL(0:0/16:0/16:0/16:0) => 2-MLCL(16:0/16:0/16:0/0:0)
13. 2-MLCL(16:0/16:0/16:0/0:0) => 2-MLCL(16:0/16:0/16:0/0:0) (the change is not specified)
14. 2-MLCL(16:0/16:0/16:0/0:0) => CL(14:1(9Z)/16:1(11Z)/16:1(11Z)/26:0); enzyme: transacylase Taz1p (CENPK1137D_1833)

Proteins:
Glycerol-3-phosphate O-acyltransferase 2 (GPT2, P36148); Glycerol-3-phosphate O-acyltransferase 1 (SCT1, P32784); acyl-CoA:lyso-phospholipid acyltransferase (ALE1, Q08548); Probable 1-acyl-sn-glycerol-3-phosphate acyltransferase (SLC1, P33333); Lipase 4 (TGL4, P36165); Lysophosphatidic acid:oleoyl-CoA acyltransferase 1 (LOA1, Q06508); Lipase 5 (TGL5, Q12043); CDP-diacylglycerol--glycerol-3-phosphate 3-phosphatidyltransferase (PGS1, P25578); Phosphatidate cytidylyltransferase, mitochondrial (TAM41, P53230); Phosphatidylglycerophosphatase GEP4, mitochondrial (GEP4, P38812); Protein UPS1, mitochondrial (UPS1, Q05776); Mitochondrial distribution and morphology protein 34 (MDM34, P53083); Phosphatidate cytidylyltransferase (CDS1, P38221); Mitochondrial distribution and morphology protein 35 (MDM35, O60200); Maintenance of mitochondrial morphology protein 1 (MMM1, P41800); Mitochondrial distribution and morphology protein 10 (MDM10, P18409); Mitochondrial distribution and morphology protein 12 (MDM12, Q92328); Cardiolipin synthase (CMP-forming) (CRD1, Q07560); lipase Cldp1 (CENPK1137D_3078, N1P9W4); transacylase Taz1p (CENPK1137D_1833, N1NWI7)

Metabolites:
(2E)-Hexadecenoyl-CoA; 1-MLCL(0:0/16:0/16:0/16:0); 1-palmitoylglycerol 3-phosphate; 2-MLCL(16:0/16:0/16:0/0:0); CDP-DG(14:1(9Z)/16:1(11Z)); CDP-DG(16:1(11Z)/26:0); CL(14:1(9Z)/16:1(11Z)/16:1(11Z)/26:0); Coenzyme A; Cytidine monophosphate; Cytidine triphosphate; Glycerol 3-phosphate; Glycerone phosphate; Hydrogen Ion; NADP; NADPH; PA(14:1(9Z)/16:1(11Z)); PG(14:1(9Z)/16:1(11Z)); PGP(14:1(9Z)/16:1(11Z)); Palmityl-CoA; Phosphate; Pyrophosphate; Water

Description:
The biosynthesis of cardiolipin (CL) begins in the endoplasmic reticulum. Glycerone phosphate interacts with an NADPH resulting in the release of NADP and glycerol 3-phosphate. Glycerol 3-phosphate reacts with glycerol-3-phosphate O-acyltransferase resulting in the release of 1-acyl-sn-glycerol 3-phosphate (lysophosphatidic acid or LysoPA). The resulting compound reacts with an acyl-CoA via lysophosphatidate acyltransferase, resulting in the release of a phosphatidic acid (PA or 1,2-diacyl-sn-glycerol 3-phosphate). Phosphatidic acid is transported to the mitochondrial outer membrane. Once in, it gets transported into the mitochondrial inner membrane. The phosphatidic acid reacts with cytidine triphosphate through a phosphatidate cytidyltransferase resulting in the release of a CDP-diacylglycerol (CDP-DG). The resulting compound reacts with a glycerol 3-phosphate through a CDP-diacylglycerol-glycerol-3-phosphate 3-phosphatidyltransferase resulting in the release of cytidine monophosphate and phosphatidylglycerophosphate (PGP). PGP reacts with phosphatidylglycerophosphatase GEP4 resulting in the release of phosphatidylglycerol (PG). PG reacts with a CDP-DG through a cardiolipin synthase resulting in the release of CL and cytidine monophosphate. Cardiolipin remodelling begins with the removal of an acyl chain to form 1-monolysocardiolipin (1-MLCL) via the lipase Cld1p. This is followed by the enzyme Taz1p transferring an acyl chain from a phospholipid (e.g. phosphatidylcholine) to reform cardiolipin.